One subsystem of SRR9220107.asm1 (Gibbons-Lab/2021_microbiome_course_data), a genome-scale metabolic model of an organism or community that the file does not name: 3 reactions and 5 genes.
The model file names no subsystems; reactions are grouped by the subsystem or pathway that their identifiers have in BiGG, VMH, KEGG or MetaCyc, so a group may be only a fragment of its pathway.

- 7,8-Dihydrofolate + H+ + NADH → NAD+ + 5,6,7,8-Tetrahydrofolate in the cytosol. Dihydrofolate reductase (NAD+) (EC 1.5.1.3), encoded by k141_256_47 or k141_267_63.
- S Aminomethyldihydrolipoylprotein CH6NS2X + 5,6,7,8-Tetrahydrofolate → Dihydrolipolprotein H2S2X + 5,10-Methylenetetrahydrofolate + Ammonium in the cytosol. Glycine cleavage complex (EC 2.1.2.10), encoded by k141_57_21 or (k141_57_21 and k141_57_22).
- N1-(5-Phospho-D-ribosyl)glycinamide + H2O + 5,10-Methenyltetrahydrofolate → N2-Formyl-N1-(5-phospho-D-ribosyl)glycinamide + 2 H+ + 5,6,7,8-Tetrahydrofolate in the cytosol. FGFT_1, encoded by k141_118_43.

Subsystem: One carbon pool by folate